Amino acid metabolism: Valine, Leucine and Isoleucine biosynthesis in an organism or community that the file does not name
Subsystem of SRR9222049.asm1 (Gibbons-Lab/2021_microbiome_course_data), a genome-scale metabolic model of an organism or community that the file does not name. It holds 3 reactions and 5 genes.
The model file names no subsystems; reactions are grouped by the subsystem or pathway that their identifiers have in BiGG, VMH, KEGG or MetaCyc, so a group may be only a fragment of its pathway.

reaction | equation | compartment | EC | gene rule | PMID
ACLSb: Acetolactate synthase (step 2) | 2-(alpha-Hydroxyethyl)thiamine diphosphate + Pyruvate → (S)-2-Acetolactate + Thiamine diphosphate | cytosol | - | k141_26_1 or k141_26_2 or (k141_49_108 and k141_49_109) | -
KARI_1: Ketol-acid reductoisomerase | (S)-2-Aceto-2-hydroxybutanoate → (R)-3-Hydroxy-3-methyl-2-oxopentanoate | cytosol | - | k141_26_3 | -
KARI_23dhmp_1: Ketol-acid reductoisomerase, (R)-2,3-Dihydroxy-3-methylpentanoate forming | (R)-3-Hydroxy-3-methyl-2-oxopentanoate + H+ + NADPH → (R)-2,3-Dihydroxy-3-methylpentanoate + NADP+ | cytosol | - | k141_26_3 | -

Genes: k141_26_1, k141_26_2, k141_49_108, k141_49_109, k141_26_3